One subsystem of Path2Models BMID000000141605, a genome-scale metabolic model of Fervidobacterium nodosum (strain ATCC 35602 / DSM 5306 / Rt17-B1): 22 reactions and 33 genes.
The model assigns no subsystems; reactions are grouped by the KEGG pathway of their KEGG reaction, so a group may be only a fragment of its pathway. Arrows are two-way because the pipeline did not curate directions.

1. ATP:L-aspartate 4-phosphotransferase, EC 2.7.2.4
   ATP + L-aspartate(1-) <=> 4-phosphonato-L-aspartic acid(2-) + ADP  (intracellular)
   Genes: Fnod_0075 or Fnod_1282 or MetaCyc_GC5M_77_MONOMER or MetaCyc_GC5M_1333_MONOMER

2. L-Aspartate-4-semialdehyde:NADP+ oxidoreductase (phosphorylating), EC 1.2.1.11
   H(+) + 4-phosphonato-L-aspartic acid(2-) + NADPH <=> L-aspartate 4-semialdehyde + NADP(+) + phosphate  (intracellular)
   Genes: Fnod_0070 or MetaCyc_GC5M_72_MONOMER

3. L-homoserine:NADP+ oxidoreductase, EC 1.1.1.3
   H(+) + L-aspartate 4-semialdehyde + NADPH <=> L-homoserine zwitterion + NADP(+)  (intracellular)
   Genes: MetaCyc_GC5M_1333_MONOMER

4. D-Glycerate:NADP+ 2-oxidoreductase, EC 1.1.1.79, 1.1.1.81, 1.1.1.92
   H(+) + 3-hydroxypyruvate + NADPH <=> D-glycerate + NADP(+)  (intracellular)
   Genes: Fnod_1253 or Fnod_1147 or MetaCyc_GC5M_1304_MONOMER

5. D-Glycerate:NAD+ 2-oxidoreductase, EC 1.1.1.26, 1.1.1.29, 1.1.1.79, 1.1.1.81
   H(+) + NADH(2-) + 3-hydroxypyruvate <=> D-glycerate + NAD(+)  (intracellular)
   Genes: Fnod_1253 or Fnod_1147

6. ATP:(R)-glycerate 2-phosphotransferase, EC 2.7.1.165, 2.7.1.31
   H(+) + 2-phospho-D-glycerate + ADP <=> D-glycerate + ATP  (intracellular)
   Genes: MetaCyc_GC5M_1304_MONOMER

7. 3-Phospho-D-glycerate:NAD+ 2-oxidoreductase, EC 1.1.1.95
   H(+) + NADH(2-) + 3-phospho-hydroxypyruvate <=> 3-phospho-D-glycerate + NAD(+)  (intracellular)
   Genes: Fnod_0103 or MetaCyc_GC5M_105_MONOMER

8. 2-Phospho-D-glycerate 2,3-phosphomutase, EC 5.4.2.1, 5.4.2.4
   3-phospho-D-glycerate <=> 2-phospho-D-glycerate  (intracellular)
   Genes: Fnod_0369 or Fnod_0732 or MetaCyc_GC5M_376_MONOMER or MetaCyc_GC5M_745_MONOMER

9. L-threonine:NAD+ oxidoreductase, EC 1.1.1.103
   2 H(+) + NADH(2-) + L-2-amino-3-oxobutanoate <=> L-threonine zwitterion + NAD(+)  (intracellular)
   Genes: Fnod_1306 or MetaCyc_GC5M_1357_MONOMER

10. dihydrolipoylprotein:NAD+ oxidoreductase, EC 1.8.1.4
   H(+) + NADH(2-) + lipoylprotein <=> dihydrolipoylprotein + NAD(+)  (intracellular)
   Genes: Fnod_0230

11. S-aminomethyldihydrolipoylprotein:(6S)-tetrahydrofolate aminomethyltransferase (ammonia-forming), EC 2.1.2.10
   NH4(+) + dihydrolipoylprotein + (6R)-5,10-methylenetetrahydrofolate <=> (6S)-5,6,7,8-tetrahydrofolate + S(8)-aminomethyldihydrolipoylprotein  (intracellular)
   Genes: Fnod_0976 or Fnod_0085

12. glycine:lipoylprotein oxidoreductase (decarboxylating and acceptor-aminomethylating), EC 1.4.4.2
   CO(2) + S(8)-aminomethyldihydrolipoylprotein <=> glycine + lipoylprotein  (intracellular)
   Genes: Fnod_0974 or Fnod_0975

13. sarcosine:oxygen oxidoreductase (demethylating), EC 1.5.3.1
   H2O + sarcosine + dioxygen <=> hydrogen peroxide + glycine + formaldehyde  (intracellular)
   Genes: Fnod_0595

14. sarcosine:electron-transfer flavoprotein oxidoreductase (demethylating), EC 1.5.8.3
   H2O + Electron-transferring flavoprotein + sarcosine <=> a reduced electron-transfer flavoprotein + glycine + formaldehyde  (intracellular)
   Genes: Fnod_0595

15. 5,10-Methylenetetrahydrofolate:glycine hydroxymethyltransferase, EC 2.1.2.1
   (6R)-5,10-methylenetetrahydrofolate + H2O + glycine <=> L-serine + (6S)-5,6,7,8-tetrahydrofolate  (intracellular)
   Genes: Fnod_0085 or Fnod_0976 or MetaCyc_GC5M_87_MONOMER

16. L-serine ammonia-lyase, EC 4.2.1.13, 4.3.1.15, 4.3.1.17, 4.3.1.19
   NH4(+) + pyruvate <=> L-serine  (intracellular)
   Genes: Fnod_1474 or Fnod_1475 or MetaCyc_GC5M_1526_MONOMER

17. L-serine hydro-lyase [adding 1-C-(indol-3-yl)glycerol 3-phosphate; L-tryptophan and glyceraldehyde-3-phosphate-forming], EC 4.2.1.20
   H2O + D-glyceraldehyde 3-phosphate + L-tryptophan zwitterion <=> L-serine + (1S,2R)-1-C-(indol-3-yl)glycerol 3-phosphate(2-)  (intracellular)
   Genes: Fnod_1254 or MetaCyc_GC5M_1305_MONOMER

18. L-Serine:glyoxylate aminotransferase, EC 2.6.1.45
   L-serine + glyoxylate <=> glycine + 3-hydroxypyruvate  (intracellular)
   Genes: Fnod_0085 or MetaCyc_GC5M_106_MONOMER

19. Acetyl-CoA:glycine C-acetyltransferase, EC 2.3.1.29, 2.3.1.37
   H(+) + CoA + L-2-amino-3-oxobutanoate <=> acetyl-CoA(4-) + glycine  (intracellular)
   Genes: Fnod_1307 or MetaCyc_GC5M_1358_MONOMER

20. O-phospho-L-serine phosphohydrolase, EC 3.1.3.2, 3.1.3.26, 3.1.3.3, 3.1.3.8
   H2O + O-phospho-L-serine <=> L-serine + phosphate  (intracellular)

21. Trimethylaminoacetate:L-homosysteine S-methyltransferase, EC 2.1.1.5
   homocysteine zwitterion + betaine <=> N,N-dimethylglycine zwitterion + L-methionine zwitterion  (intracellular)
   Genes: Fnod_0772

22. 3-Phosphoserine:2-oxoglutarate aminotransferase, EC 2.6.1.52
   2-oxoglutarate + O-phospho-L-serine <=> 3-phospho-hydroxypyruvate + L-glutamate  (intracellular)
   Genes: MetaCyc_GC5M_106_MONOMER

Genes: Fnod_0369, Fnod_0732, MetaCyc_GC5M_376_MONOMER, MetaCyc_GC5M_745_MONOMER, Fnod_0103, MetaCyc_GC5M_105_MONOMER, Fnod_0075, Fnod_1282, MetaCyc_GC5M_77_MONOMER, MetaCyc_GC5M_1333_MONOMER, Fnod_0595, Fnod_0085, Fnod_0976, MetaCyc_GC5M_87_MONOMER, Fnod_1306, MetaCyc_GC5M_1357_MONOMER, Fnod_1307, MetaCyc_GC5M_1358_MONOMER, Fnod_0070, MetaCyc_GC5M_72_MONOMER, Fnod_1474, Fnod_1475, MetaCyc_GC5M_1526_MONOMER, Fnod_0974, Fnod_0975, Fnod_1253, Fnod_1147, MetaCyc_GC5M_1304_MONOMER, Fnod_0230, Fnod_1254, MetaCyc_GC5M_1305_MONOMER, Fnod_0772, MetaCyc_GC5M_106_MONOMER

Subsystem: Glycine, serine and threonine metabolism